One subsystem of AGORA2 Enterococcus faecalis ERV85, a genome-scale metabolic model of Enterococcus faecalis ERV85, version 2.01: 6 reactions and 10 genes.

1. N-Acetyl-D-galactosaminyl-(N-acetylneuraminyl)-D-galactosyl-D-glucosylceramide Hydrolase
   N-Acetyl-D-galactosaminyl-1,4-beta-N-acetylneuraminyl-2,3-alpha-D- galactosyl-1,4-beta-D-glucosylceramide + Water <-> N-acetylneuraminate + GA2  (cytosol)
   Genes: HMPREF1342_RS15605 or HMPREF1342_RS09300 or HMPREF1342_RS06900 or WP_010715114.1 or HMPREF1342_RS09325

2. (N-Acetylneuraminyl)-D-galactosyl-D-glucosylceramide hydrolase
   beta-D-Galactosyl-1,4-beta-D-glucosylceramide + N-acetylneuraminate <-> alpha-N-acetylneuraminosyl-(2->3)-beta-D-galactosyl-(1->4)-beta-D-glucosylceramide(1-) + Water  (cytosol)
   Genes: HMPREF1342_RS15605 or HMPREF1342_RS09300 or HMPREF1342_RS06900 or WP_010715114.1 or HMPREF1342_RS09325

3. beta-D-Galactosyl-1,4-beta-D-glucosylceramide galactohydrolase
   beta-D-Galactosyl-1,4-beta-D-glucosylceramide + Water <-> D-Galactose + D-glucosyl-N-acylsphingosine  (cytosol)
   Genes: HMPREF1342_RS16540 or WP_033591986.1

4. beta-D-Galactosyl-1,4-beta-D-glucosylceramide galactohydrolase
   beta-D-Galactosyl-1,4-beta-D-glucosylceramide + Water <-> beta D-Galactose + D-glucosyl-N-acylsphingosine  (cytosol)
   Genes: WP_033591986.1 or HMPREF1342_RS16540

5. Sphingomyelin Phosphodiesterase, EC 3.1.4.12
   Water + sphingomyelin betaine -> choline phosphate(1-) + N-acylsphingosine + proton  (cytosol)
   Genes: HMPREF1342_RS05145 or WP_002415846.1 or HMPREF1342_RS10375

6. Sialidase, Cytosol (Neu2)
   N-acetylneuraminosyl-D-galactosyl-N-acetyl-D-galactosaminyl-(N-acetylneuraminosyl)-D-galactosyl-D-glucosylceramide dianion + Water -> N-acetylneuraminate + ganglioside GM1  (cytosol)
   Genes: HMPREF1342_RS09325 or WP_010715114.1 or HMPREF1342_RS15605 or HMPREF1342_RS09300 or HMPREF1342_RS06900

Subsystem: Sphingolipid metabolism